EMBL GEMs Parvimonas micra KCOM 1535 ChDC B708: Transport
Organism: Parvimonas micra KCOM 1535 ChDC B708
49 reactions and 35 genes.
The model file names no subsystems; reactions are grouped by the subsystem or pathway that their identifiers have in BiGG, VMH, KEGG or MetaCyc, so a group may be only a fragment of its pathway.

- H+ [extracellular space] + 2-Phosphoglycolate [extracellular space] <-> 2-Phosphoglycolate [cytosol] + H+ [cytosol]. 2 Phosphoglycolate transport inout via proton symport, no gene assigned.
- 4-Aminobenzoate [extracellular space] <-> 4-Aminobenzoate [cytosol]. 4 aminobenzoate extracellular to cytosol, no gene assigned.
- N-Acetyl-D-mannosamine [extracellular space] + H+ [extracellular space] -> N-Acetyl-D-mannosamine [cytosol] + H+ [cytosol]. N acetyl D mannosamine proton symport, no gene assigned.
- L-Aspartate [extracellular space] + H+ [extracellular space] <-> L-Aspartate [cytosol] + H+ [cytosol]. L aspartate reversible transport via proton symport, encoded by WP_041954382.1.
- ATP [cytosol] + Calcium [cytosol] + H2O [cytosol] -> ADP [cytosol] + H+ [cytosol] + Phosphate [cytosol] + Calcium [extracellular space]. Calcium efflux  via ABC system (EC 3.6.3, 3.6.3.8), encoded by WP_041953779.1.
- H+ [extracellular space] + L-Citrulline [extracellular space] <-> L-Citrulline [cytosol] + H+ [cytosol]. Citrulline reversible transport via proton symport, no gene assigned.
- CoA [extracellular space] <-> CoA [cytosol]. COAt, no gene assigned.
- D-Alanine [extracellular space] + H+ [extracellular space] <-> D-Alanine [cytosol] + H+ [cytosol]. D-alanine transport via proton symport, encoded by WP_041954413.1 or WP_041954691.1.
- Dodecanoate (n-C12:0) [periplasm] + H+ [periplasm] -> Dodecanoate (n-C12:0) [cytosol] + H+ [cytosol]. Dodecanoate transport via proton symport, no gene assigned.
- H+ [extracellular space] + D-Serine [extracellular space] <-> H+ [cytosol] + D-Serine [cytosol]. D-serine transport via proton symport, encoded by WP_041954691.1.
- 2 Phosphate [cytosol] + D-Fructose 6-phosphate [extracellular space] -> D-Fructose 6-phosphate [cytosol] + 2 Phosphate [extracellular space]. Fructose 6 phosphate transport via phosphate antiport, no gene assigned.
- ATP [cytosol] + H2O [cytosol] + Fe2+ [extracellular space] -> ADP [cytosol] + Fe2+ [cytosol] + H+ [cytosol] + Phosphate [cytosol]. Iron (II) transport via ABC system, encoded by EL196_RS07085 and WP_041953606.1.
- ATP [cytosol] + H2O [cytosol] + Fe3+ [extracellular space] -> ADP [cytosol] + Fe3+ [cytosol] + H+ [cytosol] + Phosphate [cytosol]. Iron (III) transport via ABC system (EC 3.6.3.30), encoded by (EL196_RS07085 and WP_041953606.1) or (WP_041953632.1 and WP_041953633.1 and WP_041954697.1) or (WP_041953632.1 and WP_041953978.1 and WP_041954697.1).
- H+ [extracellular space] + Folate [extracellular space] <-> H+ [cytosol] + Folate [cytosol]. Folate transport via proton simport, no gene assigned.
- Formate [extracellular space] + H+ [extracellular space] -> Formate [cytosol] + H+ [cytosol]. Formate transport in via proton symport, encoded by WP_041954681.1.
- Phosphoenolpyruvate [cytosol] + Galactitol [extracellular space] -> Galactitol 1-phosphate [cytosol] + Pyruvate [cytosol]. Galactitol transport via PEP:Pyr PTS, no gene assigned.
- L-Glutamate [extracellular space] + H+ [extracellular space] <-> L-Glutamate [cytosol] + H+ [cytosol]. L glutamate transport via proton symport  reversible, encoded by WP_041954382.1.
- L-Glutamate [extracellular space] + Sodium [extracellular space] -> L-Glutamate [cytosol] + Sodium [cytosol]. Na+/glutamate symport, encoded by WP_041954382.1.
- Glycine betaine [extracellular space] + H+ [extracellular space] <-> Glycine betaine [cytosol] + H+ [cytosol]. Glycine betaine transport via proton symport, reversible, encoded by WP_041954548.1.
- H+ [periplasm] + Hexadecanoate (n-C16:0) [periplasm] -> H+ [cytosol] + Hexadecanoate (n-C16:0) [cytosol]. Hexadecanoate transport via proton symport, no gene assigned.
- H+ [extracellular space] + L-Histidine [extracellular space] <-> H+ [cytosol] + L-Histidine [cytosol]. L histidine reversible transport via proton symport, no gene assigned.
- H+ [extracellular space] + L-Isoleucine [extracellular space] <-> H+ [cytosol] + L-Isoleucine [cytosol]. L isoleucine reversible transport via proton symport, encoded by WP_041953120.1 or WP_041953480.1.
- H+ [extracellular space] + L-Leucine [extracellular space] <-> H+ [cytosol] + L-Leucine [cytosol]. L leucine reversible transport via proton symport, encoded by WP_041953120.1 or WP_041953480.1.
- L-Leucine [periplasm] + Sodium [periplasm] <-> L-Leucine [cytosol] + Sodium [cytosol]. L-leucine transport in via sodium symport, encoded by WP_041953480.1.
- ATP [cytosol] + H2O [cytosol] + Magnesium [extracellular space] -> ADP [cytosol] + H+ [cytosol] + Magnesium [cytosol] + Phosphate [cytosol]. Magnesium transport via ABC system (EC 3.6.3.2), encoded by WP_041953942.1.
- Magnesium [extracellular space] -> Magnesium [cytosol]. Magnesium transport in/out via permease (no H+), encoded by WP_041953870.1.
- ATP [cytosol] + H2O [cytosol] + Mn2+ [extracellular space] -> ADP [cytosol] + H+ [cytosol] + Mn2+ [cytosol] + Phosphate [cytosol]. Manganese transport via ABC system (EC 3.6.3.35), encoded by EL196_RS05075 and EL196_RS05080 and WP_009354940.1 and WP_029949939.1.
- ATP [cytosol] + H2O [cytosol] + Molybdate [extracellular space] -> ADP [cytosol] + H+ [cytosol] + Molybdate [cytosol] + Phosphate [cytosol]. Molybdate transport via ABC system (EC 3.6.3.29), encoded by WP_041954817.1 and WP_041954819.1 and WP_041954821.1.
- H+ [periplasm] + Octadecanoate (n-C18:0) [periplasm] -> H+ [cytosol] + Octadecanoate (n-C18:0) [cytosol]. Octadecanoate transport via proton symport, no gene assigned.
- H+ [periplasm] + Octadecenoate (n-C18:1) [periplasm] -> H+ [cytosol] + Octadecenoate (n-C18:1) [cytosol]. Octadecenoate transport via proton symport, no gene assigned.
- Phthiocerol dimycocerosate A (Mtb) [cytosol] -> Phthiocerol dimycocerosate A (Mtb) [extracellular space]. Pdima translocase, no gene assigned.
- ATP [cytosol] + H2O [cytosol] + Phosphate [extracellular space] -> ADP [cytosol] + H+ [cytosol] + 2 Phosphate [cytosol]. Phosphate transport via ABC system (EC 3.6.3.27), encoded by WP_041953669.1.
- 3 Sodium [extracellular space] + Phosphate [extracellular space] -> 3 Sodium [cytosol] + Phosphate [cytosol]. Phosphate transport in/out via three Na+ symporter, encoded by EL196_RS00065.
- H2O [cytosol] + Sodium [cytosol] + Diphosphate [cytosol] -> H+ [cytosol] + 2 Phosphate [cytosol] + Sodium [extracellular space]. Inorganic diphosphatase (sodium translocation), no gene assigned.
- H+ [extracellular space] + O-Phospho-L-serine [extracellular space] <-> H+ [cytosol] + O-Phospho-L-serine [cytosol]. O Phospho L serine transport in via proton symport, no gene assigned.
- ATP [cytosol] + H2O [cytosol] + Putrescine [extracellular space] -> ADP [cytosol] + H+ [cytosol] + Phosphate [cytosol] + Putrescine [cytosol]. Putrescine transport via ABC system (EC 3.6.3.31), encoded by WP_041953482.1 and WP_041954304.1 and WP_041954305.1 and WP_041954627.1.
- H+ [extracellular space] + Riboflavin [extracellular space] -> H+ [cytosol] + Riboflavin [cytosol]. Riboflavin transport in via proton symport, encoded by WP_041954727.1.
- ATP [cytosol] + H2O [cytosol] + Spermidine [extracellular space] -> ADP [cytosol] + H+ [cytosol] + Phosphate [cytosol] + Spermidine [cytosol]. Spermidine transport via ABC system (EC 3.6.3.31), encoded by WP_041953482.1 and WP_041954304.1 and WP_041954305.1 and WP_041954627.1.
- Sulfur [extracellular space] <-> Sulfur [cytosol]. Sulfur diffusion, spontaneous (no gene).
- H+ [extracellular space] + L-Threonine [extracellular space] <-> H+ [cytosol] + L-Threonine [cytosol]. L threonine reversible transport via proton symport, no gene assigned.
- H+ [extracellular space] + L-Tryptophan [extracellular space] <-> H+ [cytosol] + L-Tryptophan [cytosol]. L tryptophan reversible transport via proton symport, no gene assigned.
- H+ [periplasm] + Tetradecanoate (n-C14:0) [periplasm] -> H+ [cytosol] + Tetradecanoate (n-C14:0) [cytosol]. Tetradecanoate transport via proton symport, no gene assigned.
- H+ [extracellular space] + Uracil [extracellular space] -> H+ [cytosol] + Uracil [cytosol]. Uracil transport in via proton symport, encoded by WP_041954731.1.
- H+ [extracellular space] + L-Valine [extracellular space] <-> H+ [cytosol] + L-Valine [cytosol]. L valine reversible transport via proton symport, encoded by WP_041953120.1 or WP_041953480.1.
- ATP [cytosol] + H2O [cytosol] + Zinc [extracellular space] -> ADP [cytosol] + H+ [cytosol] + Phosphate [cytosol] + Zinc [cytosol]. Zinc transport via ABC system (EC 3.6.3.5), no gene assigned.
- ATP [cytosol] + H2O [cytosol] + Co2+ [extracellular space] -> ADP [cytosol] + Co2+ [cytosol] + H+ [cytosol] + Phosphate [cytosol]. Cobalt transport via ABC system, encoded by EL196_RS05720 and WP_041954492.1 and WP_041954494.1.
- Co2+ [cytosol] <-> Co2+ [extracellular space]. Cobalt (Co+2) transport via diffusion (extracellular to cytoplasm), no gene assigned.
- ATP [cytosol] + H2O [cytosol] + Cu2+ [extracellular space] -> ADP [cytosol] + Cu2+ [cytosol] + H+ [cytosol] + Phosphate [cytosol]. Copper transport via ABC system (EC 3.6.3.4), no gene assigned.
- ATP [cytosol] + Cu2+ [cytosol] + H2O [cytosol] -> ADP [cytosol] + H+ [cytosol] + Phosphate [cytosol] + Cu2+ [extracellular space]. Copper export via ATPase (EC 3.6.3.4), encoded by WP_052400379.1.

Genes: WP_041954382.1, WP_041953779.1, EL196_RS05720, WP_041954492.1, WP_041954494.1, WP_052400379.1, WP_041954413.1, WP_041954691.1, EL196_RS07085, WP_041953606.1, WP_041953632.1, WP_041953633.1, WP_041954697.1, WP_041953978.1, WP_041954681.1, WP_041954548.1, WP_041953120.1, WP_041953480.1, WP_041953942.1, WP_041953870.1, EL196_RS05075, EL196_RS05080, WP_009354940.1, WP_029949939.1, WP_041954817.1, WP_041954819.1, WP_041954821.1, WP_041953669.1, EL196_RS00065, WP_041953482.1, WP_041954304.1, WP_041954305.1, WP_041954627.1, WP_041954727.1, WP_041954731.1